Glycine and Serine Metabolism in Roseburia hominis
Subsystem of Roseburia hominis A2-183 (liaochen1988/DFdynamics), a genome-scale metabolic model of Roseburia hominis. It holds 6 reactions and 6 genes.
The model file names no subsystems; reactions are grouped by the subsystem or pathway that their identifiers have in BiGG, VMH, KEGG or MetaCyc, so a group may be only a fragment of its pathway.

1. Alanine glyoxylate aminotransferase (irreversible) (AGTi), EC 2.6.1.44
   L-alanine + glyoxylate → Glycine + pyruvate  (cytoplasm)
   Genes: unknown gene and g.26995.CDS.1287

2. Glycine Hydroxymethyltransferase, Reversible (GHMT2r), EC 2.1.2.1
   L-serine + 5,6,7,8-Tetrahydrofolate ⇌ Glycine + Water + 5,10-Methylenetetrahydrofolate  (cytoplasm)
   Genes: 585394.18.peg.2361

3. Phosphoserine Transaminase (PSERT), EC 2.6.1.52
   3-phosphonatooxypyruvate(3-) + L-glutamate(1-) → 2-Oxoglutarate + O-Phospho-L-serine  (cytoplasm)
   Genes: 585394.18.peg.1258

4. Phosphoserine Phosphatase (L-Serine) (PSP_L), EC 3.1.3.3
   Water + O-Phospho-L-serine → hydrogenphosphate + L-serine  (cytoplasm)

5. sarcosine oxidase (SARCOX), EC 1.5.3.1
   Water + O2 + Sarcosine → formaldehyde + Glycine + Hydrogen peroxide  (cytoplasm)
   Genes: (g.26995.CDS.37 or g.26995.CDS.685) and unknown gene

6. L-threonine dehydrogenase (THRD), EC 1.1.1.103
   Nicotinamide adenine dinucleotide + L-threonine → L-2-amino-3-oxobutanoic acid + proton + Nicotinamide adenine dinucleotide - reduced  (cytoplasm)
   Genes: 622312.4.peg.1535

Genes: g.26995.CDS.1287, 585394.18.peg.2361, 585394.18.peg.1258, g.26995.CDS.37, g.26995.CDS.685, 622312.4.peg.1535